One subsystem of KBase model GCF_000525675.1, a genome-scale metabolic model of Bdellovibrio bacteriovorus W: 40 reactions and 25 genes.
The model file names no subsystems; reactions are grouped by the subsystem or pathway that their identifiers have in BiGG, VMH, KEGG or MetaCyc, so a group may be only a fragment of its pathway.

- ATP + AMP + H+ <-> 2 ADP in the cytosol. ATP:AMP phosphotransferase (EC 2.7.4.3), encoded by BDW_RS10675. KEGG R00127.
- H2O + AMP <-> ribose-5-phosphate + Adenine in the cytosol. AMP phosphoribohydrolase (EC 3.2.2.4), encoded by BDW_RS04185. KEGG R00182.
- Phosphate + Adenosine <-> Adenine + Ribose 1-phosphate in the cytosol. Adenosine:phosphate alpha-D-ribosyltransferase (EC 2.4.2.1), encoded by BDW_RS13905. KEGG R01561.
- Phosphate + Deoxyadenosine <-> Adenine + deoxyribose-1-phosphate in the cytosol. Deoxyadenosine:orthophosphate ribosyltransferase (EC 2.4.2.1), encoded by BDW_RS13905. KEGG R02557.
- Phosphate + Deoxyguanosine <-> Guanine + deoxyribose-1-phosphate in the cytosol. Deoxyguanosine:orthophosphate ribosyltransferase (EC 2.4.2.1, 2.4.2.4), encoded by BDW_RS13905. KEGG R01969.
- Phosphate + Guanosine <-> Guanine + Ribose 1-phosphate in the cytosol. guanosine:phosphate alpha-D-ribosyltransferase (EC 2.4.2.1, 2.4.2.15), encoded by BDW_RS13905. KEGG R02147.
- PRPP + Guanine -> PPi + H+ + GMP in the cytosol. GMP:diphosphate 5-phospho-alpha-D-ribosyltransferase (EC 2.4.2.22, 2.4.2.7, 2.4.2.8), encoded by BDW_RS11640 and BDW_RS00520. KEGG R01229.
- ATP + H+ + GMP <-> ADP + GDP in the cytosol. ATP:GMP phosphotransferase (EC 2.7.4.8), encoded by BDW_RS05305. KEGG R00332.
- Phosphate + Inosine <-> HYXN + Ribose 1-phosphate in the cytosol. inosine:phosphate alpha-D-ribosyltransferase (EC 2.4.2.1, 2.4.2.15), encoded by BDW_RS13905. KEGG R01863.
- PRPP + HYXN -> PPi + H+ + IMP in the cytosol. IMP:diphosphate phospho-D-ribosyltransferase (EC 2.4.2.8), encoded by BDW_RS11640 and BDW_RS00520. KEGG R01132.
- GTP + L-Aspartate + IMP -> Phosphate + GDP + 2 H+ + Adenylosuccinate in the cytosol. IMP:L-aspartate ligase (GDP-forming) (EC 6.3.4.4), encoded by BDW_RS04875. KEGG R01135.
- Adenylosuccinate <-> AMP + Fumarate in the cytosol. N6-(1,2-dicarboxyethyl)AMP AMP-lyase (fumarate-forming) (EC 4.3.2.2), encoded by BDW_RS06910. KEGG R01083.
- SAICAR <-> H+ + Fumarate + AICAR in the cytosol. 1-(5'-Phosphoribosyl)-5-amino-4-(N-succinocarboxamide)-imidazole AMP-lyase (EC 4.3.2.2), encoded by BDW_RS06910. KEGG R04559.
- 10-Formyltetrahydrofolate + AICAR <-> Tetrahydrofolate + FAICAR in the cytosol. 10-Formyltetrahydrofolate:5'-phosphoribosyl-5-amino-4-imidazolecarboxamide formyltransferase (EC 2.1.2.3), encoded by BDW_RS10910. KEGG R04560.
- 10-Formyltetrahydrofolate + GAR <-> H+ + Tetrahydrofolate + N-Formyl-GAR in the cytosol. 10-Formyltetrahydrofolate:5'-phosphoribosylglycinamide formyltransferase (EC 2.1.2.2), encoded by BDW_RS10925. KEGG R04325.
- H2O + ATP + L-Glutamine + N-Formyl-GAR -> ADP + Phosphate + L-Glutamate + H+ + 5'-Phosphoribosylformylglycinamidine in the cytosol. 5'-Phosphoribosylformylglycinamide:L-glutamine amido-ligase (ADP-forming) (EC 6.3.5.3), encoded by BDW_RS10915 and BDW_RS10920. KEGG R04463.
- ATP + 5'-Phosphoribosylformylglycinamidine <-> ADP + Phosphate + H+ + AIR in the cytosol. 2-(Formamido)-N1-(5-phosphoribosyl)acetamidine cyclo-ligase (ADP-forming) (EC 6.3.3.1), encoded by BDW_RS10905. KEGG R04208.
- H2O + IMP <-> FAICAR in the cytosol. IMP 1,2-hydrolase (decyclizing) (EC 2.1.2.3, 3.5.4.10), encoded by BDW_RS10910. KEGG R01127.
- H2O + NAD + IMP <-> NADH + H+ + XMP in the cytosol. IMP:NAD+ oxidoreductase (EC 1.1.1.205), encoded by BDW_RS07060. KEGG R01130.
- H2O + ATP + L-Glutamine + XMP -> PPi + AMP + L-Glutamate + 3 H+ + GMP in the cytosol. Xanthosine-5'-phosphate:L-glutamine amido-ligase (AMP-forming) (EC 6.3.5.2), encoded by BDW_RS07065. KEGG R01231.
- Phosphate + Deoxyinosine <-> HYXN + deoxyribose-1-phosphate in the cytosol. Deoxyinosine:orthophosphate ribosyltransferase (EC 2.4.2.1, 2.4.2.4), encoded by BDW_RS13905. KEGG R02748.
- Phosphate + Xanthosine <-> XAN + Ribose 1-phosphate in the cytosol. Xanthosine:orthophosphate ribosyltransferase (EC 2.4.2.-, 2.4.2.1), encoded by BDW_RS13905. KEGG R02297.
- PRPP + XAN -> PPi + H+ + XMP in the cytosol. XMP:pyrophosphate phosphoribosyltransferase (EC 2.4.2.22, 2.4.2.8), encoded by BDW_RS11640 and BDW_RS00520. KEGG R02142.
- H+ + 5'-Phosphoribosyl-4-carboxy-5-aminoimidazole -> CO2 + AIR in the cytosol. 1-(5-Phospho-D-ribosyl)-5-amino-4-imidazolecarboxylate carboxy-lyase (EC 4.1.1.21), encoded by BDW_RS10940 or BDW_RS10940. KEGG R04209.
- 5-Hydroxy-2-oxo-4-ureido-2,5-dihydro-1H-imidazole-5-carboxylate -> CO2 + (R)-Allantoin in the cytosol. rxn04457, no gene assigned. KEGG R06605.
- H2O + L-Glutamine + PRPP -> PPi + L-Glutamate + H+ + 5-Phosphoribosylamine in the cytosol. 5-phosphoribosylamine:diphosphate phospho-alpha-D-ribosyltransferase (glutamate-amidating) (EC 2.4.2.14), encoded by BDW_RS10945. KEGG R01072.
- ATP + Glycine + 5-Phosphoribosylamine -> ADP + Phosphate + H+ + GAR in the cytosol. 5-Phospho-D-ribosylamine:glycine ligase (ADP-forming) (EC 6.3.4.13), encoded by BDW_RS10930. KEGG R04144.
- ATP + GDP <-> ADP + GTP in the cytosol. ATP:GDP phosphotransferase (EC 2.7.4.6), encoded by BDW_RS13780. KEGG R00330.
- ATP + H+ + dGMP <-> ADP + dGDP in the cytosol. ATP:(d)GMP phosphotransferase (EC 2.7.4.12, 2.7.4.8), encoded by BDW_RS05305. KEGG R02090.
- ATP + dGDP <-> ADP + dGTP in the cytosol. ATP:dGDP phosphotransferase (EC 2.7.4.6), encoded by BDW_RS13780. KEGG R01857.
- ATP + L-Aspartate + 5'-Phosphoribosyl-4-carboxy-5-aminoimidazole -> ADP + Phosphate + H+ + SAICAR in the cytosol. 1-(5-Phosphoribosyl)-5-amino-4-carboxyimidazole:L-aspartate ligase (ADP-forming) (EC 6.3.2.6), encoded by BDW_RS10935. KEGG R04591.
- ATP + IDP <-> ADP + ITP in the cytosol. ATP:IDP phosphotransferase (EC 2.7.4.6), encoded by BDW_RS13780. KEGG R00722.
- H2O + ADPribose -> AMP + 2 H+ + ribose-5-phosphate in the cytosol. ADPribose ribophosphohydrolase (EC 3.6.1.-, 3.6.1.13, 3.6.1.21), encoded by BDW_RS11505. KEGG R01054_C00117xC03736.
- ADP + trdrd -> H2O + dADP + trdox in the cytosol. 2'-Deoxyadenosine 5'-diphosphate:oxidized-thioredoxin 2'-oxidoreductase (EC 1.17.4.1), encoded by BDW_RS07370 or BDW_RS07365. KEGG R02017.
- ATP + H+ + dAMP <-> ADP + dADP in the cytosol. ATP:dAMP phosphotransferase (EC 2.7.4.11, 2.7.4.3), encoded by BDW_RS10675. KEGG R01547.
- ATP + dADP <-> ADP + dATP in the cytosol. ATP:dADP phosphotransferase (EC 2.7.4.6), encoded by BDW_RS13780. KEGG R01137.
- ATP -> PPi + H+ + cAMP in the cytosol. ATP diphosphate-lyase (cyclizing; 3',5'-cyclic-AMP-forming) (EC 4.6.1.1), encoded by BDW_RS03825 or BDW_RS03825. KEGG R00089.
- GDP + trdrd -> H2O + dGDP + trdox in the cytosol. 2'-Deoxyguanosine 5'-diphosphate:oxidized-thioredoxin 2'-oxidoreductase (EC 1.17.4.1), encoded by BDW_RS07370 or BDW_RS07365. KEGG R02019.
- H2O + H+ + Deoxyadenosine -> NH3 + Deoxyinosine in the cytosol. Deoxyadenosine aminohydrolase (EC 3.5.4.4), encoded by BDW_RS12655. KEGG R02556.
- H2O + H+ + Adenosine -> NH3 + Inosine in the cytosol. Adenosine aminohydrolase (EC 3.5.4.4), encoded by BDW_RS12655. KEGG R01560.

Subsystem: Purine metabolism